Amino Acid Metabolism in Achromobacter xylosoxidans
Subsystem of Achromobacter xylosoxidans JMCD_G1434 (cristalzucsd/Achromobacter_xylosoxidans), a genome-scale metabolic model of Achromobacter xylosoxidans. It holds 4 reactions.
The model file names no subsystems; reactions are grouped by the subsystem or pathway that their identifiers have in BiGG, VMH, KEGG or MetaCyc, so a group may be only a fragment of its pathway.

reaction | equation | compartment | EC | gene rule | PMID
AMPEP8: Aminopeptidase | H2O + Gly glu L <-> L-Glutamate + Glycine | cytoplasm | - | - | -
AMPEP12: Aminopeptidase | H2O + Gly asn L <-> Glycine + L-Asparagine | cytoplasm | - | - | -
AMPEP11: Aminopeptidase | H2O + Gly pro L -> Glycine + L-Proline | cytoplasm | - | - | -
AMPEP13: Aminopeptidase | H2O + Ala L asp L <-> L-Aspartate + L-Alanine | cytoplasm | - | - | -